A KEGG organism pathway
Organism: Staphylococcus pseudintermedius ED99 (Prokaryotes > Bacteria > Bacilli > Staphylococcus)
The steps and any description are KEGG's general ones. This genome's genes are matched to them by orthology.

Reactions
  Acetyl-CoA <=> Acetoacetyl-CoA. 2 Acetyl-CoA <=> CoA + Acetoacetyl-CoA (R00238, EC 2.3.1.9). Catalysed by acetyl-CoA C-acetyltransferase: vraB (SPSE_2197).
  Succinate semialdehyde => Succinate. Succinate semialdehyde + NAD+ + H2O <=> Succinate + NADH + H+ (R00713, EC 1.2.1.16). Catalysed by succinate-semialdehyde dehydrogenase / glutarate-semialdehyde dehydrogenase: gabD (SPSE_0263).
  Succinate semialdehyde => Succinate. Succinate semialdehyde + NADP+ + H2O <=> Succinate + NADPH + H+ (R00714, EC 1.2.1.16, 1.2.1.79). Catalysed by succinate-semialdehyde dehydrogenase / glutarate-semialdehyde dehydrogenase: gabD.
  Propan-2-ol <=> Acetone. Propan-2-ol + NAD+ <=> Acetone + NADH + H+ (R10703, EC 1.1.1.-). Catalysed by alcohol dehydrogenase: SPSE_0119.
  Succinate <=> Fumarate. Quinone + Succinate <=> Hydroquinone + Fumarate (R02164, EC 1.3.5.1). Catalysed by succinate dehydrogenase flavoprotein subunit: sdhA (SPSE_1649); succinate dehydrogenase iron-sulfur subunit: sdhB (SPSE_1648); succinate dehydrogenase cytochrome b subunit: sdhC (SPSE_1650).
  Pyruvate => Acetyl-CoA. Acetyl-CoA + Formate <=> CoA + Pyruvate (R00212, EC 2.3.1.54). Catalysed by formate C-acetyltransferase: pflB (SPSE_0362).
  Pyruvate => (S)-2-Acetolactate. (S)-2-Acetolactate + CO2 <=> 2 Pyruvate (R00226, EC 2.2.1.6). Catalysed by acetolactate synthase I/II/III large subunit: ilvB (SPSE_0775); acetolactate synthase I/III small subunit: ilvN (SPSE_0774).
  (S)-2-Acetolactate => (R)-Acetoin. (S)-2-Acetolactate <=> (R)-Acetoin + CO2 (R02948, EC 4.1.1.5). Catalysed by acetolactate decarboxylase: budA (SPSE_2236), SPSE_0211.
  Pyruvate => Acetyl-CoA. 2 Reduced ferredoxin + Acetyl-CoA + CO2 + 2 H+ <=> 2 Oxidized ferredoxin + Pyruvate + CoA (R01196, EC 1.2.7.11). Catalysed by 2-oxoglutarate/2-oxoacid ferredoxin oxidoreductase subunit alpha: SPSE_1485; 2-oxoglutarate/2-oxoacid ferredoxin oxidoreductase subunit beta: SPSE_1484.
  Butanoyl-CoA <=> Butanoylphosphate. Butanoyl-CoA + Orthophosphate <=> CoA + Butanoylphosphate (R01174, EC 2.3.1.19). Catalysed by phosphate butyryltransferase: SPSE_1280.
  Butanoic acid <=> Butanoylphosphate. ATP + Butanoic acid <=> ADP + Butanoylphosphate (R01688, EC 2.7.2.7). Catalysed by butyrate kinase: buk (SPSE_1281).
  (S)-3-Hydroxybutanoyl-CoA <=> Acetoacetyl-CoA. (S)-3-Hydroxybutanoyl-CoA + NAD+ <=> Acetoacetyl-CoA + NADH + H+ (R01975, EC 1.1.1.35). Catalysed by 3-hydroxyacyl-CoA dehydrogenase: SPSE_0173.

The pathway described above: Butanoate metabolism - Staphylococcus pseudintermedius ED99
KEGG pathway sdt00650
Class: Metabolism > Carbohydrate metabolism
